Pantothenate and CoA biosynthesis in an organism or community that the file does not name
Subsystem of bin7.mdl (vicru93/Community-scale-metabolic-modelling-in-AD), a genome-scale metabolic model of an organism or community that the file does not name. It holds 5 reactions and 4 genes.
The model file names no subsystems; reactions are grouped by the subsystem or pathway that their identifiers have in BiGG, VMH, KEGG or MetaCyc, so a group may be only a fragment of its pathway.

- ATP + Phosphopantetheine → PPi + Dephospho-CoA in the cytosol. ATP:pantetheine-4'-phosphate adenylyltransferase (EC 2.7.7.3), encoded by bin7.fa_assembly.RAST.CDS.923 and bin7.fa_assembly.RAST.CDS.923_mRNA. Rhea 19802, 19804; KEGG R03035; MetaNetX MNXR138056, MNXR141973.
- CoA + apo-ACP ⇌ Adenosine 3-5-bisphosphate + ACP in the cytosol. CoA:apo-[acyl-carrier-protein] pantetheinephosphotransferase (EC 2.7.8.-, 2.7.8.7), encoded by bin7.fa_assembly.RAST.CDS.868 and bin7.fa_assembly.RAST.CDS.868_mRNA. Rhea 12071; KEGG R01625; MetaNetX MNXR95403, MNXR107095.
- 2 Pyruvate + H+ → ALCTT + CO2 in the cytosol. pyruvate:pyruvate acetaldehydetransferase (decarboxylating) (EC 2.2.1.6), no gene assigned. Rhea 25250, 20504; KEGG R00006; MetaNetX MNXR106335.
- NADPH + H+ + ALCTT → NADP + 2,3-Dihydroxy-isovalerate in the cytosol. 2,3-Dihydroxy-3-methylbutanoate:NADP+ oxidoreductase (isomerizing) (EC 1.1.1.86), no gene assigned. KEGG R03051; MetaNetX MNXR107913.
- 2,3-Dihydroxy-isovalerate → 3-Methyl-2-oxobutanoate + H2O in the cytosol. 2,3-Dihydroxy-3-methylbutanoate hydro-lyase (EC 4.2.1.9), no gene assigned. Rhea 24810, 20939; KEGG R01209; MetaNetX MNXR106867.

Genes: bin7.fa_assembly.RAST.CDS.923, bin7.fa_assembly.RAST.CDS.923_mRNA, bin7.fa_assembly.RAST.CDS.868, bin7.fa_assembly.RAST.CDS.868_mRNA